Reactions with no subsystem in Escherichia coli O6:H1 (strain CFT073 / ATCC 700928 / UPEC) (part 3 of 4)
Subsystem of Path2Models BMID000000141727, a genome-scale metabolic model of Escherichia coli O6:H1 (strain CFT073 / ATCC 700928 / UPEC). It holds 564 reactions and 521 genes.

269. MNXR36914_i, EC 3.2.2.23
   DNA + 2,6-diamino-5-formamido-4-hydroxypyrimidine <=> a DNA containing ring-opened 7-methylguanine + H2O  (intracellular)
   Genes: MetaCyc_C4459_MONOMER

270. MNXR61738_i, EC 3.2.2.21
   DNA + an alkylated nucleobase <=> an alkylated DNA + H2O  (intracellular)
   Genes: MetaCyc_C2595_MONOMER

271. MNXR61655_i, EC 3.1.26.4
   H2O + a RNA-DNA hybrid <=> DNA + a nucleoside monophosphate  (intracellular)
   Genes: MetaCyc_C0220_MONOMER or MetaCyc_C0251_MONOMER

272. MNXR36848_i, EC 3.1.13.1
   a nucleoside monophosphate <=> RNase II degradation substrate mRNA  (intracellular)
   Genes: MetaCyc_C1757_MONOMER

273. MNXR61637_i, EC 3.1.11.6
   H2O + single-stranded DNA <=> a single-stranded oligodeoxyribonucleotide + a nucleoside monophosphate  (intracellular)
   Genes: MetaCyc_C0533_MONOMER or MetaCyc_C3028_MONOMER

274. MNXR36846_i, EC 3.1.11.2
   DNA <=> DNA + a nucleoside monophosphate  (intracellular)
   Genes: MetaCyc_C3366_MONOMER or MetaCyc_C2254_MONOMER or MetaCyc_C1402_MONOMER or MetaCyc_C2150_MONOMER

275. MNXR61634_i, EC 3.1.11.1
   H2O + DNA <=> DNA + a nucleoside monophosphate  (intracellular)
   Genes: MetaCyc_C2539_MONOMER

276. MNXR61647_i, EC 3.1.21.7
   H2O + DNA <=> a 5'-phospho terminated DNA + a 3'-hydroxy terminated DNA  (intracellular)
   Genes: MetaCyc_C4955_MONOMER

277. MNXR61858_i, EC 6.2.1.3
   diphosphate(3-) + AMP + a 2,3,4-saturated fatty acyl CoA <=> CoA + ATP + a 2,3,4-saturated fatty acid  (intracellular)
   Genes: MetaCyc_C2209_MONOMER

278. MNXR64197_i, EC 3.1.2.2
   H2O + a 2,3,4-saturated fatty acyl CoA <=> H(+) + CoA + a 2,3,4-saturated fatty acid  (intracellular)
   Genes: MetaCyc_C0571_MONOMER

279. MNXR3900_i, EC 3.6.1.-
   H2O + dATP <=> H(+) + diphosphate(3-) + dAMP  (intracellular)
   Genes: MetaCyc_C2279_MONOMER

280. diphosphate phosphohydrolase (MNXR4373_i), EC 3.6.1.1
   H(+) + 2 phosphate <=> diphosphate(3-) + H2O  (intracellular)
   Genes: MetaCyc_C5323_MONOMER

281. PYRUVATE,ORTHOPHOSPHATE-DIKINASE-RXN
   phosphate + pyruvate + ATP <=> diphosphate(3-) + phosphoenolpyruvate + AMP  (intracellular)

282. MNXR5126_i, EC 2.7.1.69
   pyruvate + alpha,alpha-trehalose 6-phosphate(2-) <=> alpha,alpha-trehalose + phosphoenolpyruvate  (intracellular)
   Genes: MetaCyc_C5339_MONOMER

283. MNXR61613_i, EC 2.7.3.9
   pyruvate + 3'-phospho-L-histidine <=> a [protein]-L-histidine + phosphoenolpyruvate  (intracellular)
   Genes: MetaCyc_C3424_MONOMER or MetaCyc_C2922_MONOMER or MetaCyc_C2951_MONOMER or MetaCyc_C4906_MONOMER

284. MNXR64191_i, EC 2.7.1.69
   sucrose + 3'-phospho-L-histidine <=> sucrose 6(F)-phosphate(2-) + a [protein]-L-histidine  (intracellular)
   Genes: MetaCyc_C0158_MONOMER or MetaCyc_C2925_MONOMER or MetaCyc_C2926_MONOMER or MetaCyc_C2962_MONOMER or MetaCyc_C5283_MONOMER or MetaCyc_C5284_MONOMER or MetaCyc_C4908_MONOMER or MetaCyc_C4912_MONOMER or MetaCyc_C4486_MONOMER or MetaCyc_C3964_MONOMER

285. MNXR62005_i, EC 2.7.1.69
   3'-phospho-L-histidine + alpha-lactose <=> lactose 6-phosphate + a [protein]-L-histidine  (intracellular)
   Genes: MetaCyc_C0158_MONOMER or MetaCyc_C2925_MONOMER or MetaCyc_C2926_MONOMER or MetaCyc_C2962_MONOMER or MetaCyc_C5283_MONOMER or MetaCyc_C5284_MONOMER or MetaCyc_C4908_MONOMER or MetaCyc_C4912_MONOMER or MetaCyc_C4486_MONOMER or MetaCyc_C3964_MONOMER

286. MNXR61950_i, EC 2.7.1.69
   H2O + a [protein]-L-histidine + D-fructofuranose 1-phosphate(2-) <=> keto-D-fructose + 3'-phospho-L-histidine  (intracellular)
   Genes: MetaCyc_C0158_MONOMER or MetaCyc_C2925_MONOMER or MetaCyc_C2926_MONOMER or MetaCyc_C2962_MONOMER or MetaCyc_C5283_MONOMER or MetaCyc_C5284_MONOMER or MetaCyc_C4908_MONOMER or MetaCyc_C4912_MONOMER or MetaCyc_C4486_MONOMER or MetaCyc_C3964_MONOMER

287. MNXR61962_i, EC 5.3.1.5
   D-glucopyranose <=> keto-D-fructose  (intracellular)
   Genes: MetaCyc_C4385_MONOMER

288. MNXR61610_i, EC 2.7.1.69
   sucrose + 3'-phospho-L-histidine <=> a [protein]-L-histidine + sugar phosphate  (intracellular)
   Genes: MetaCyc_C0158_MONOMER or MetaCyc_C2925_MONOMER or MetaCyc_C2926_MONOMER or MetaCyc_C2962_MONOMER or MetaCyc_C5283_MONOMER or MetaCyc_C5284_MONOMER or MetaCyc_C4908_MONOMER or MetaCyc_C4912_MONOMER or MetaCyc_C4486_MONOMER or MetaCyc_C3964_MONOMER

289. MNXR19759_i, EC 3.2.1.26
   beta-D-fructofuranose + beta-D-glucose 6-phosphate(2-) <=> sucrose 6(F)-phosphate(2-) + H2O  (intracellular)

290. MNXR13851_i, EC 3.2.1.28
   beta-D-glucose + alpha-D-glucose <=> alpha,alpha-trehalose + H2O  (intracellular)
   Genes: MetaCyc_C1654_MONOMER or MetaCyc_C4330_MONOMER

291. alpha,alpha-trehalose:phosphate alpha-D-glucosyltransferase (MNXR33869_i), EC 2.4.1.231
   alpha,alpha-trehalose + phosphate <=> alpha-D-glucose 1-phosphate(2-) + alpha-D-glucose  (intracellular)

292. MNXR14493_i, EC 3.2.1.107, 3.2.1.20, 3.2.1.22, 3.2.1.48, 3.2.1.84
   H2O + alpha-maltose <=> 2 alpha-D-glucose  (intracellular)
   Genes: MetaCyc_C0513_MONOMER

293. MNXR63193_i, EC 3.2.1.2
   H2O + alpha-D-glucose <=> alpha-maltose + alpha-D-glucose  (intracellular)
   Genes: MetaCyc_C1655_MONOMER

294. MNXR62020_i, EC 3.2.1.20
   H2O + alpha-D-glucose <=> alpha-D-glucose + alpha-D-glucose  (intracellular)
   Genes: MetaCyc_C0513_MONOMER

295. MNXR61869_i, EC 3.2.1.1
   H2O + alpha-D-glucose <=> alpha-maltopentaose + alpha-D-glucose  (intracellular)
   Genes: MetaCyc_C2342_MONOMER or MetaCyc_C4392_MONOMER

296. 3.2.1.2-RXN (_3.2.1.2-RXN)
   alpha-D-glucose + H2O <=> beta-maltose  (intracellular)
   Genes: MetaCyc_C1655_MONOMER

297. MNXR61672_i, EC 3.2.1.1
   starch + H2O <=> glucose + beta-maltose  (intracellular)
   Genes: MetaCyc_C2342_MONOMER or MetaCyc_C4392_MONOMER

298. MNXR39730_i, EC 2.4.1.25
   beta-D-glucose + alpha-maltotetraose <=> alpha-maltotriose + beta-maltose  (intracellular)
   Genes: MetaCyc_C4193_MONOMER

299. MNXR37180_i, EC 2.3.1.79
   CoA + 1-O-acetylmaltose <=> acetyl-CoA(4-) + beta-maltose  (intracellular)
   Genes: MetaCyc_C0577_MONOMER

300. MNXR61995_i, EC 2.3.1.16
   CoA + 3-oxo-fatty acyl-CoA(4-) <=> acetyl-CoA(4-) + a 2,3,4-saturated fatty acyl CoA  (intracellular)
   Genes: MetaCyc_C2887_MONOMER or MetaCyc_C4792_MONOMER

301. Acyl-CoA:beta-D-galactoside 6-acetyltransferase (MNXR35737_i), EC 2.3.1.18
   CoA + 6-O-acetyl-beta-D-galactoside <=> acetyl-CoA(4-) + a beta-D-galactoside  (intracellular)
   Genes: MetaCyc_C0457_MONOMER

302. MNXR61701_i, EC 3.2.1.23
   H2O + a beta-D-galactoside <=> beta-D-galactose + a non galactosylated galactose acceptor  (intracellular)
   Genes: MetaCyc_C0459_MONOMER or MetaCyc_C3833_MONOMER

303. MNXR8754_i, EC 5.1.3.3, 5.1.3.-
   beta-D-galactose <=> alpha-D-galactose  (intracellular)
   Genes: MetaCyc_C0832_MONOMER

304. MNXR20123_i, EC 3.2.1.22
   H2O + beta-melibiose <=> beta-D-glucose + alpha-D-galactose  (intracellular)
   Genes: MetaCyc_C5124_MONOMER

305. MNXR24841_i, EC 3.2.1.93
   H2O + alpha,alpha-trehalose 6-phosphate(2-) <=> beta-D-glucose + beta-D-glucose 6-phosphate(2-)  (intracellular)
   Genes: MetaCyc_C5338_MONOMER

306. 3-Ketolactose galactohydrolase (MNXR59713_i), EC 3.2.1.23
   H2O + 3'-ketolactose <=> beta-D-glucose + 3-keto-beta-D-galactose  (intracellular)
   Genes: MetaCyc_C0459_MONOMER or MetaCyc_C3833_MONOMER

307. MNXR61892_i, EC 3.2.1.108, 3.2.1.23
   H2O + alpha-lactose <=> beta-D-glucose + beta-D-galactose  (intracellular)
   Genes: MetaCyc_C0459_MONOMER or MetaCyc_C3833_MONOMER

308. MNXR61839_i, EC 3.2.1.86
   H2O + 6-phosphonato-beta-D-glucosyl-(1->4)-D-glucose(2-) <=> beta-D-glucose + beta-D-glucose 6-phosphate(2-)  (intracellular)
   Genes: MetaCyc_C1955_MONOMER or MetaCyc_C2133_MONOMER or MetaCyc_C3482_MONOMER or MetaCyc_C4643_MONOMER

309. MNXR49061_i, EC 3.2.1.21
   beta-D-glucose + a non glucosylated glucose acceptor <=> beta-D-glucoside + H2O  (intracellular)
   Genes: MetaCyc_C2663_MONOMER

310. R81-RXN
   beta-D-glucose + ATP <=> beta-D-glucose 6-phosphate(2-) + ADP  (intracellular)

311. ALPHA,ALPHA-TREHALOSE-PHOSPHORYLASE-RXN
   phosphate + alpha,alpha-trehalose <=> beta-D-glucose 1-phosphate(2-) + beta-D-glucose  (intracellular)

312. MNXR62019_i
   beta-D-glucose + alpha-maltotriose <=> alpha-maltotetraose + H2O  (intracellular)
   Genes: MetaCyc_C0513_MONOMER

313. MNXR61989_i
   linear maltodextrin <=> alpha-maltotetraose  (intracellular)

314. MALDEXPHOSPHORYL-RXN
   CPD-1790 + phosphate <=> alpha-D-glucose 1-phosphate(2-) + alpha-maltotetraose  (intracellular)
   Genes: MetaCyc_C4194_MONOMER

315. D-Glucose-1-phosphate phosphohydrolase (MNXR33042_i), EC 3.1.3.10
   H2O + alpha-D-glucose 1-phosphate(2-) <=> D-glucopyranose + phosphate  (intracellular)
   Genes: MetaCyc_C1137_MONOMER

316. MNXR37629_i, EC 2.4.1.1
   a long-linear glucan + phosphate <=> a long-linear glucan + alpha-D-glucose 1-phosphate(2-)  (intracellular)
   Genes: MetaCyc_C4194_MONOMER or MetaCyc_C4215_MONOMER

317. MNXR22480_i, EC 3.2.1.1
   H2O + a long-linear glucan <=> a short glucan  (intracellular)
   Genes: MetaCyc_C2342_MONOMER or MetaCyc_C4392_MONOMER

318. MNXR22483_i, EC 2.4.1.25
   a long-linear glucan + alpha-D-glucose <=> a short glucan  (intracellular)
   Genes: MetaCyc_C4193_MONOMER

319. MNXR22479_i, EC 3.2.1.41
   a large-branched glucan + H2O <=> a long-linear glucan  (intracellular)

320. PHOSPHORYL-RXN
   phosphate + amylose(n) <=> alpha-D-glucose 1-phosphate(2-) + amylose(n-1)  (intracellular)
   Genes: MetaCyc_C4194_MONOMER or MetaCyc_C4215_MONOMER

321. MNXR37145_i, EC 2.4.1.1
   alpha-maltotetraose + alpha-D-glucose 1-phosphate(2-) <=> glycogen + phosphate  (intracellular)
   Genes: MetaCyc_C4194_MONOMER

322. MNXR61970_i, EC 2.4.1.18
   alpha-D-glucose <=> glycogen  (intracellular)
   Genes: MetaCyc_C4219_MONOMER

323. MNXR61973_i, EC 2.4.1.1
   limit dextrin + alpha-D-glucose 1-phosphate(2-) <=> glycogen + phosphate  (intracellular)
   Genes: MetaCyc_C4194_MONOMER

324. MNXR27149_i, EC 1.1.1.-
   H(+) + 3-keto-beta-D-galactose + NADPH <=> beta-D-galactose + NADP(+)  (intracellular)

325. protein-dithiol:NADP+ oxidoreductase (MNXR7442_i), EC 1.8.1.8
   H(+) + [protein]-disulfide + NADPH <=> [protein]-dithiol + NADP(+)  (intracellular)
   Genes: MetaCyc_C3107_MONOMER or MetaCyc_C5218_MONOMER

326. MNXR63208_i, EC 1.6.5.-
   2 H(+) + 2 ascorbate + NADP(+) <=> H(+) + NADPH + 2 Ascorbate radical  (intracellular)

327. MNXR57496_i, EC 1.11.1.11
   H(+) + ascorbate + L-dehydroascorbate <=> 2 Ascorbate radical  (intracellular)

328. MNXR56782_i, EC 1.11.1.11
   2 H2O + 2 Ascorbate radical <=> 2 H(+) + 2 ascorbate + hydrogen peroxide  (intracellular)

329. MNXR56783_i, EC 1.10.3.3
   2 H2O + 4 Ascorbate radical <=> 4 H(+) + 4 ascorbate + dioxygen  (intracellular)

330. DIHYDROOROTOX-RXN
   dioxygen + (S)-dihydroorotate <=> hydrogen peroxide + orotate  (intracellular)
   Genes: MetaCyc_C1081_MONOMER

331. superoxide:superoxide oxidoreductase (MNXR4893_i), EC 1.15.1.1
   2 H(+) + 2 superoxide <=> hydrogen peroxide + dioxygen  (intracellular)
   Genes: MetaCyc_C2038_MONOMER or MetaCyc_C2050_MONOMER or MetaCyc_C4859_MONOMER

332. choline,reduced-ferredoxin:oxygen oxidoreductase (MNXR59912_i), EC 1.14.15.7
   2 H(+) + 2 reduced ferredoxin + dioxygen + choline <=> 2 oxidized ferredoxin + H2O + betaine aldehyde hydrate  (intracellular)

333. MNXR63292_i
   H2O + betaine aldehyde <=> betaine aldehyde hydrate  (intracellular)

334. hydrogen:ferredoxin oxidoreductase (MNXR56779_i), EC 1.12.7.2, 1.12.99.-
   2 H(+) + reduced ferredoxin <=> oxidized ferredoxin + H2  (intracellular)
   Genes: MetaCyc_C1113_MONOMER or MetaCyc_C1114_MONOMER or MetaCyc_C3731_MONOMER or MetaCyc_C3734_MONOMER

335. MNXR62087_i
   oxidized ferredoxin + S-sulfanylglutathionate(1-) <=> glutathione-sulfite + reduced ferredoxin  (intracellular)

336. Octane,reduced-rubredoxin:oxygen 1-oxidoreductase (MNXR20110_i), EC 1.14.15.3
   H2O + octan-1-ol + an oxidized rubredoxin <=> dioxygen + octane + a reduced rubredoxin  (intracellular)

337. [(1R)-2,2,3-trimethyl-5-oxocyclopent-3-enyl]acetyl-CoA,NADPH:oxygen oxidoreductase (1,5-lactonizing) (MNXR61324_i), EC 1.14.13.160
   H(+) + [(1R)-2,2,3-trimethyl-5-oxocyclopent-3-enyl]acetyl-CoA + dioxygen + NADPH <=> [(2R)-3,3,4-trimethyl-6-oxo-3,6-dihydro-1H-pyran-2-yl]acetyl-CoA + H2O + NADP(+)  (intracellular)

338. MNXR62113_i
   H(+) + Δ2,5-3,4,4-trimethylpimelyl-CoA <=> [(2R)-3,3,4-trimethyl-6-oxo-3,6-dihydro-1H-pyran-2-yl]acetyl-CoA  (intracellular)

339. NADPH2:quinone oxidoreductase (MNXR35716_i), EC 1.6.5.5
   a quinone + NADPH <=> NADP(+) + semiquinone  (intracellular)
   Genes: MetaCyc_C5020_MONOMER

340. 5,6,7,8-tetrahydropteridine:NADP+ oxidoreductase (MNXR7654_i), EC 1.5.1.34
   H(+) + 6,7-dihydropteridine + NADPH <=> 5,6,7,8-tetrahydropteridine + NADP(+)  (intracellular)
   Genes: MetaCyc_C3075_MONOMER

341. MNXR20300_i, EC 1.3.1.34
   H(+) + trans-Δ2, cis-Δ4-decadienoyl-CoA + NADPH <=> NADP(+) + trans-dec-2-enoyl-CoA  (intracellular)
   Genes: MetaCyc_C3839_MONOMER

342. MNXR20356_i, EC 1.18.1.2
   H(+) + an oxidized flavodoxin + NADPH <=> a reduced flavodoxin + NADP(+)  (intracellular)
   Genes: MetaCyc_C4876_MONOMER

343. MNXR20673_i, EC 1.2.99.-
   H(+) + CoA + pyruvate + an oxidized flavodoxin <=> CO(2) + acetyl-CoA(4-) + a reduced flavodoxin  (intracellular)
   Genes: MetaCyc_C1823_MONOMER

344. MNXR24366_i
   H2O + dGTP(3-) + an oxidized flavodoxin <=> a reduced flavodoxin + GTP  (intracellular)

345. MNXR24365_i
   H2O + dATP + an oxidized flavodoxin <=> ATP + a reduced flavodoxin  (intracellular)

346. MNXR24364_i
   H2O + an oxidized flavodoxin + dUTP(3-) <=> UTP (3-) + a reduced flavodoxin  (intracellular)

347. MNXR24870_i, EC 2.7.7.59
   diphosphate(3-) + a uridylylated PII protein <=> a PII protein + UTP (3-)  (intracellular)
   Genes: MetaCyc_C0202_MONOMER

348. MNXR20296_i, EC 2.3.1.57
   H(+) + CoA + Aliphatic-N-Acetyl-Diamines <=> an aliphatic α,ω-diamine + acetyl-CoA(4-)  (intracellular)
   Genes: MetaCyc_C1974_MONOMER

349. MNXR19372_i, EC 2.3.1.128
   CoA + a ribosomal protein-N-acetyl-L-alanine <=> acetyl-CoA(4-) + a ribosomal protein-L-alanine  (intracellular)
   Genes: MetaCyc_C1333_MONOMER or MetaCyc_C5453_MONOMER

350. Acetyl-CoA:N-hydroxyarylamine O-acetyltransferase (MNXR60760_i), EC 2.3.1.118
   CoA + N-acetoxyarylamine <=> an N-hydroxy-arylamine + acetyl-CoA(4-)  (intracellular)
   Genes: MetaCyc_C1895_MONOMER

351. MNXR38024_i, EC 2.3.1.189
   H(+) + CoA + mycothiol <=> acetyl-CoA(4-) + desacetylmycothiol  (intracellular)

352. MNXR55229_i
   3 H(+) + acetyl-CoA(4-) + 3-hydroxyadipyl-CoA <=> CoA + 2-[(1R,6S)-1,6-dihydroxycyclohexa-2,4-dien-1-yl]acetyl-coA + 2 H2O  (intracellular)
   Genes: MetaCyc_C4792_MONOMER

353. MNXR22522_i
   2 H2O + acetyl-CoA(4-) <=> 5 H(+) + CoA + glyoxylate  (intracellular)

354. MNXR3074_i, EC 4.1.3.1
   D-threo-isocitrate(3-) <=> succinate(2-) + glyoxylate  (intracellular)
   Genes: MetaCyc_C4972_MONOMER

355. MNXR63594_i, EC 2.8.3.15
   succinate(2-) + (R)-2-benzylsuccinyl-CoA(5-) <=> 2-benzylsuccinate(2-) + succinyl-CoA  (intracellular)

356. MNXR61631_i, EC 2.8.3.6
   3-oxoadipate + succinyl-CoA <=> 3-oxoadipyl-CoA(5-) + succinate(2-)  (intracellular)
   Genes: MetaCyc_C2764_MONOMER

357. MNXR64196_i, EC 2.3.1.117
   H2O + (S)-2,3,4,5-tetrahydrodipicolinate(2-) + succinyl-CoA <=> CoA + L-2-succinylamino-6-oxoheptanedioate(3-)  (intracellular)
   Genes: MetaCyc_C0201_MONOMER

358. MNXR61879_i, EC 2.3.1.109
   H(+) + CoA + N(2)-(3-carboxylatopropionyl)-L-arginine(1-) <=> L-argininium(1+) + succinyl-CoA  (intracellular)
   Genes: MetaCyc_C2147_MONOMER

359. MNXR63675_i
   CoA + benzoylsuccinyl-CoA <=> benzoyl-CoA + succinyl-CoA  (intracellular)

360. benzoyl-CoA,NADPH:oxygen oxidoreductase (2,3-hydroxylating) (MNXR9020_i), EC 1.14.12.21
   H(+) + benzoyl-CoA + dioxygen + NADPH <=> 2,3-dihydroxy-2,3-dihydrobenzoyl-CoA(4-) + NADP(+)  (intracellular)

361. RXN-2422
   2,3-dihydroxy-2,3-dihydrobenzoyl-CoA(4-) <=> 6-hydroxy-3-hexenoyl-CoA + H2O + CO(2)  (intracellular)

362. MNXR22552_i, EC 1.1.1.-
   NADH(2-) + CO(2) + D-ribulose 5-phosphate(2-) <=> 6-phosphonatooxy-D-gluconate + NAD(+)  (intracellular)

363. MNXR26379_i, EC 1.17.1.4
   2 H(+) + NADH(2-) + urate <=> 9H-xanthine + H2O + NAD(+)  (intracellular)
   Genes: MetaCyc_C3444_MONOMER or MetaCyc_C3445_MONOMER

364. MNXR5767_i, EC 1.1.1.-, 1.1.1.41
   H(+) + NADH(2-) + oxalatosuccinate(3-) <=> D-threo-isocitrate(3-) + NAD(+)  (intracellular)

365. MNXR444_i, EC 4.2.1.3
   H2O + cis-aconitate(3-) <=> D-threo-isocitrate(3-)  (intracellular)

366. MNXR37190_i, EC 1.1.1.17
   H(+) + NADH(2-) + beta-D-fructofuranose 6-phosphate(2-) <=> NAD(+) + D-mannitol 1-phosphate  (intracellular)
   Genes: MetaCyc_C4417_MONOMER

367. MNXR37188_i, EC 1.1.1.57
   H(+) + NADH(2-) + keto-D-fructuronate <=> D-mannonate + NAD(+)  (intracellular)
   Genes: MetaCyc_C5403_MONOMER

368. (S)-Propane-1,2-diol:NAD+ oxidoreductase (MNXR645_i), EC 1.1.1.77
   H(+) + NADH(2-) + (S)-lactaldehyde <=> (S)-propane-1,2-diol + NAD(+)  (intracellular)
   Genes: MetaCyc_C3367_MONOMER

369. MNXR6077_i, EC 1.1.1.12
   H(+) + NADH(2-) + L-xylulose <=> NAD(+) + L-arabinitol  (intracellular)

370. R04049 (MNXR1516_i), EC 1.1.1.125
   H(+) + NADH(2-) + 3-dehydro-2-deoxy-D-gluconate <=> 2-deoxy-D-gluconate + NAD(+)  (intracellular)
   Genes: MetaCyc_C3439_MONOMER

371. IDONDEHYD-RXN
   L-idonate + NAD(+) <=> NADH(2-) + 5K-GLUCONATE  (intracellular)
   Genes: MetaCyc_C5287_MONOMER

372. MNXR4977_i, EC 1.1.1.58
   H(+) + NADH(2-) + D-tagaturonate <=> D-altronate + NAD(+)  (intracellular)

373. 3alpha,7alpha,12alpha-Trihydroxy-5beta-cholanate:NAD+ 7-oxidoreductase (MNXR6858_i), EC 1.1.1.159
   H(+) + NADH(2-) + 3alpha,12alpha-dihydroxy-7-oxo-5beta-cholanate <=> cholate + NAD(+)  (intracellular)
   Genes: MetaCyc_C2011_MONOMER

374. galactitol-1-phosphate:NAD+ oxidoreductase (MNXR9751_i), EC 1.1.1.251
   H(+) + NADH(2-) + L-tagatofuranose 6-phosphate(2-) <=> galactitol 1-phosphate + NAD(+)  (intracellular)
   Genes: MetaCyc_C2616_MONOMER

375. MNXR61443_i, EC 1.1.1.178
   H(+) + NADH(2-) + 2-methylacetoacetyl-CoA(4-) <=> 2-methyl-3-hydroxybutyryl-CoA + NAD(+)  (intracellular)

376. MNXR64201_i, EC 4.2.1.17
   H2O + 2-methylbut-2-enoyl-CoA <=> 2-methyl-3-hydroxybutyryl-CoA  (intracellular)
   Genes: MetaCyc_C5023_MONOMER

377. MNXR24159_i, EC 1.-.-.-
   NADH(2-) + Ox-Hybrid-Cluster-Proteins <=> Red-Hybrid-Cluster-Proteins + NAD(+)  (intracellular)
   Genes: MetaCyc_C1005_MONOMER

378. PDXA-RXN
   PHOSPHO-HYDROXY-THREONINE + NAD(+) <=> 3-ammonio-2-oxopropyl phosphate(1-) + NADH(2-) + CO(2)  (intracellular)
   Genes: MetaCyc_C0065_MONOMER

379. MNXR61625_i
   CoA + 2-oxoglutarate + NAD(+) <=> NADH(2-) + CO(2) + succinyl-CoA  (intracellular)

380. R86-RXN
   succinyl-CoA <=> (S)-methylmalonyl-CoA  (intracellular)

381. (S)-3-methyl-2-oxopentanoate:NAD+ 2-oxidoreductase (CoA-methylbutanoylating) (MNXR32040_i), EC 1.2.1.-, 1.2.1.25
   CoA + (S)-3-methyl-2-oxovalerate + NAD(+) <=> NADH(2-) + CO(2) + 2-methylbutanoyl-CoA  (intracellular)

382. 2-MEBUCOA-FAD-RXN (_2-MEBUCOA-FAD-RXN)
   2-methylbutanoyl-CoA + FAD <=> TIGLYL-COA + FADH2  (intracellular)

383. MNXR61936_i, EC 1.3.1.76
   2 H(+) + NADH(2-) + sirohydrochlorin <=> H(+) + precorrin-2(7-) + NAD(+)  (intracellular)
   Genes: MetaCyc_C4144_MONOMER

384. RXN0-902
   hypoxanthine + H2O <=> 2 H(+) + 9H-xanthine  (intracellular)
   Genes: MetaCyc_C3209_MONOMER

385. MNXR64221_i, EC 1.1.1.-
   H(+) + 2-dehydro-D-gluconate + NADPH <=> L-idonate + NADP(+)  (intracellular)

386. MNXR6719_i, EC 1.1.1.128, 1.1.1.264
   H(+) + NADPH + 5-dehydro-D-gluconate <=> L-idonate + NADP(+)  (intracellular)
   Genes: MetaCyc_C5368_MONOMER

387. 5-dehydro-D-gluconate:NADP+ 2-oxidoreductase (MNXR10005_i), EC 1.1.1.-, 1.1.1.215
   H(+) + NADPH + 2,5-didehydro-D-gluconate <=> NADP(+) + 5-dehydro-D-gluconate  (intracellular)

388. D-Gluconate:NADP+ 5-oxidoreductase (MNXR7181_i), EC 1.1.1.69
   H(+) + NADPH + 5-dehydro-D-gluconate <=> D-gluconate + NADP(+)  (intracellular)
   Genes: MetaCyc_C0321_MONOMER or MetaCyc_C5367_MONOMER

389. MNXR63284_i, EC 1.1.1.36
   H(+) + NADPH + acetoacetyl-CoA <=> (R)-3-hydroxybutanoyl-CoA(4-) + NADP(+)  (intracellular)

390. R9-RXN
   (R)-3-hydroxybutanoyl-CoA(4-) <=> crotonoyl-CoA(4-) + H2O  (intracellular)
   Genes: MetaCyc_C5023_MONOMER

391. R105-RXN
   (R)-3-hydroxybutanoyl-CoA(4-) <=> crotonoyl-CoA(4-) + H2O  (intracellular)

392. MNXR5499_i, EC 1.1.1.10
   H(+) + L-xylulose + NADPH <=> NADP(+) + xylitol  (intracellular)

393. MNXR3146_i, EC 1.1.1.86
   H(+) + (S)-2-hydroxy-2-ethyl-3-oxobutanoate + NADPH <=> (2R,3R)-2,3-dihydroxy-3-methylpentanoate + NADP(+)  (intracellular)
   Genes: MetaCyc_C4696_MONOMER

394. MNXR19616_i, EC 1.1.1.100
   H(+) + NADPH + a 3-oxoacyl-[acp] <=> NADP(+) + a (3R)-3-hydroxyacyl-[acyl-carrier protein]  (intracellular)
   Genes: MetaCyc_C1187_MONOMER

395. MNXR19611_i, EC 4.2.1.59
   H2O + a trans-2-enoyl-[acyl-carrier protein] <=> a (3R)-3-hydroxyacyl-[acyl-carrier protein]  (intracellular)
   Genes: MetaCyc_C0217_MONOMER or MetaCyc_C1090_MONOMER

396. 25DKGR-RXN (_25DKGR-RXN)
   25-DIKETO-D-GLUCONATE + NADPH <=> 2-KETO-L-GULONATE + NADP(+)  (intracellular)

397. (R)-Pantoyl-lactone:NADP+ oxidoreductase (B-specific) (MNXR7086_i), EC 1.1.1.168, 1.1.1.214
   H(+) + 2-dehydropantolactone + NADPH <=> (R)-pantolactone + NADP(+)  (intracellular)

398. MNXR22737_i, EC 6.3.2.-
   H(+) + (R)-pantothenate <=> beta-alanine zwitterion + (R)-pantolactone  (intracellular)
   Genes: MetaCyc_C0164_MONOMER

399. MNXR5505_i, EC 1.8.1.-, 2.8.2.-
   H(+) + 3'-phosphoadenosine-5'-phosphosulfate + NADPH <=> H(+) + adenosine 3',5'-bisphosphate + NADP(+) + HSO(3)(-)  (intracellular)

400. METHYLGLYREDUCT-RXN
   methylglyoxal + NADPH <=> (S)-lactaldehyde + NADP(+)  (intracellular)

401. MNXR17110_i, EC 1.-.-.-
   H(+) + GDP-4-dehydro-6-L-deoxygalactose + NADPH <=> GDP-beta-L-fucose(2-) + NADP(+)  (intracellular)
   Genes: MetaCyc_C2578_MONOMER

402. GLUCOSAMINE1PACETYL-RXN
   alpha-D-glucosamine 1-phosphate(1-) + acetyl-CoA(4-) <=> N-acetyl-alpha-D-glucosamine 1-phosphate(2-) + CoA  (intracellular)
   Genes: MetaCyc_C4655_MONOMER

403. CYT-UBIQUINOL-OXID-RXN
   UBIQUINOL-8 + dioxygen <=> Ubiquinone-8 + 2 H2O  (intracellular)
   Genes: MetaCyc_C0541_MONOMER

404. (S)-2-Hydroxy-acid:oxygen 2-oxidoreductase (MNXR14788_i), EC 1.1.3.15
   hydrogen peroxide + a 2-oxocarboxylate <=> a (2S)-2-hydroxycarboxylate + dioxygen  (intracellular)
   Genes: MetaCyc_C3709_MONOMER

405. MNXR20373_i, EC 2.7.1.6
   H(+) + alpha-D-galactose 1-phosphate(2-) + ADP <=> ATP + alpha-D-galactose  (intracellular)
   Genes: MetaCyc_C0833_MONOMER

406. MNXR61972_i, EC 2.4.1.21
   ADP + alpha-D-glucose <=> ADP-D-glucose + alpha-D-glucose  (intracellular)
   Genes: MetaCyc_C4216_MONOMER

407. MNXR22870_i, EC 2.4.1.-
   H(+) + alpha,alpha-trehalose 6-phosphate(2-) + ADP <=> alpha-D-glucose 6-phosphate(2-) + ADP-D-glucose  (intracellular)

408. MNXR61575_i, EC 2.4.1.36
   H(+) + alpha-D-glucose 6-phosphate(2-) + GDP-D-glucose <=> H(+) + GDP(2-) + alpha,alpha-trehalose 6-phosphate(2-)  (intracellular)

409. MNXR63277_i, EC 2.4.1.132
   H(+) + a mannosyl-(N-acetylglucosaminyl)2-diphosphodolichol + GDP-alpha-D-mannose <=> H(+) + a (mannosyl)2-(N-acetylglucosaminyl)2-diphosphodolichol + GDP(2-)  (intracellular)

410. MNXR63278_i, EC 2.4.1.257
   H(+) + a (mannosyl)2-(N-acetylglucosaminyl)2-diphosphodolichol + GDP-alpha-D-mannose <=> H(+) + a (mannosyl)3-(N-acetylglucosaminyl)2-diphosphodolichol + GDP(2-)  (intracellular)

411. MNXR63279_i, EC 2.4.1.131
   2 H(+) + a (mannosyl)3-(N-acetylglucosaminyl)2-diphosphodolichol + 2 GDP-alpha-D-mannose <=> 2 H(+) + a (mannosyl)5-(N-acetylglucosaminyl)2-diphosphodolichol + 2 GDP(2-)  (intracellular)

412. MNXR22698_i, EC 2.4.1.258
   H(+) + a (mannosyl)6-(N-acetylglucosaminyl)2-diphosphodolichol + a dolichyl phosphate <=> a (mannosyl)5-(N-acetylglucosaminyl)2-diphosphodolichol + a dolichyl β-D-mannosyl phosphate  (intracellular)

413. RXN-5465
   CPD-5163 + GDP-alpha-D-mannose <=> a (mannosyl)5-(N-acetylglucosaminyl)2-diphosphodolichol + GDP(2-)  (intracellular)

414. MNXR61591_i, EC 2.4.1.83
   H(+) + a dolichyl phosphate + GDP-alpha-D-mannose <=> GDP(2-) + a dolichyl β-D-mannosyl phosphate  (intracellular)

415. MNXR22701_i, EC 2.4.1.261
   H(+) + a (mannosyl)9-(N-acetylglucosaminyl)2-diphosphodolichol + a dolichyl phosphate <=> a (mannosyl)8-(N-acetylglucosaminyl)2-diphosphodolichol + a dolichyl β-D-mannosyl phosphate  (intracellular)

416. MNXR22700_i, EC 2.4.1.260
   H(+) + a (mannosyl)8-(N-acetylglucosaminyl)2-diphosphodolichol + a dolichyl phosphate <=> a (mannosyl)7-(N-acetylglucosaminyl)2-diphosphodolichol + a dolichyl β-D-mannosyl phosphate  (intracellular)

417. MNXR22699_i, EC 2.4.1.259
   H(+) + a (mannosyl)7-(N-acetylglucosaminyl)2-diphosphodolichol + a dolichyl phosphate <=> a (mannosyl)6-(N-acetylglucosaminyl)2-diphosphodolichol + a dolichyl β-D-mannosyl phosphate  (intracellular)

418. MNXR61530_i, EC 2.4.1.142
   H(+) + a mannosyl-(N-acetylglucosaminyl)2-diphosphodolichol + GDP(2-) <=> H(+) + an (N-acetylglucosaminyl)2-diphosphodolichol + GDP-alpha-D-mannose  (intracellular)

419. MNXR61529_i, EC 2.4.1.141
   H(+) + an (N-acetylglucosaminyl)2-diphosphodolichol + UDP <=> an N-acetylglucosaminyl-diphosphodolichol + UDP-N-acetyl-alpha-D-glucosamine(2-)  (intracellular)